One subsystem of metaCyc (sthiele/pyasp), a genome-scale metabolic model of an organism or community that the file does not name: 7 reactions.
The model file names no subsystems; reactions are grouped by the subsystem or pathway that their identifiers have in BiGG, VMH, KEGG or MetaCyc, so a group may be only a fragment of its pathway.

1. D-fructose 1,6-diphosphatase
   fructose-1,6-bisphosphate: C6H10O12P2 + H2O: H2O <=> D-fructose-6-phosphate: C6H11O9P + phosphate: HO4P  (CCO-CYTOSOL)

2. Sedoheptulose 1,7-bisphosphate 1-phosphohydrolase
   H2O: H2O + D-sedoheptulose-1,7-bisphosphate: C7H12O13P2 <=> phosphate: HO4P + D-sedoheptulose-7-phosphate: C7H13O10P  (CCO-CYTOSOL)

3. Sedoheptulose 1,7-bisphosphate D-glyceraldehyde-3-phosphate-lyase
   dihydroxyacetone phosphate: C3H5O6P + D-erythrose-4-phosphate: C4H7O7P <=> D-sedoheptulose-1,7-bisphosphate: C7H12O13P2  (CCO-CYTOSOL)

4. D-Ribose-5-phosphate ketol-isomerase
   D-ribose-5-phosphate: C5H9O8P <=> D-ribulose-5-phosphate: C5H9O8P  (CCO-CYTOSOL)

5. ATP:D-ribulose-5-phosphate 1-phosphotransferase
   D-ribulose-5-phosphate: C5H9O8P + ATP: C10H13N5O13P3 <=> 2 H+: H + D-ribulose-1,5-bisphosphate: C5H8O11P2 + ADP: C10H12N5O10P2  (CCO-CYTOSOL)

6. D-Ribulose 1,5-bisphosphate carboxy-lyase (dimerizing)
   D-ribulose-1,5-bisphosphate: C5H8O11P2 + CO2: CO2 + H2O: H2O <=> 2 3-phospho-D-glycerate: C3H4O7P + 2 H+: H  (CCO-CYTOSOL)

7. D-Ribulose-5-phosphate 3-epimerase
   D-ribulose-5-phosphate: C5H9O8P <=> D-xylulose-5-phosphate: C5H9O8P  (CCO-CYTOSOL)

Subsystem: Calvin-Benson-Bassham cycle